Vitamin B2 metabolism in Pediococcus acidilactici 7_4
Subsystem of AGORA 1.03 Pediococcus acidilactici 7_4, a genome-scale metabolic model of Pediococcus acidilactici 7_4. It holds 3 reactions and 4 genes.

reaction | equation | compartment | EC | gene rule | PMID
GTPDPK: GTP diphosphokinase | ATP + GTP → AMP + Guanosine 3-diphosphate 5-triphosphate + proton | cytosol | 2.7.6.5 | 563194.3.peg.1603 or 563194.3.peg.1756 or 563194.3.peg.296 | -
RBFK: Riboflavin Kinase | ATP + Riboflavin → ADP + FMN + proton | cytosol | 2.7.1.26 | 563194.3.peg.523 | -
FMNAT: FMN Adenylyltransferase | ATP + FMN + proton → Flavin adenine dinucleotide oxidized + Diphosphate | cytosol | 2.7.7.2 | 563194.3.peg.523 | -

Genes: 563194.3.peg.523, 563194.3.peg.1603, 563194.3.peg.1756, 563194.3.peg.296